One subsystem of AGORA2 Clostridium difficile NAP08, a genome-scale metabolic model of Clostridium difficile NAP08, version 2.01: 3 reactions and 5 genes.

1. Sulfite reductase (ferredoxin), irreversible
   3 Reduced ferredoxin + 2 H+ + Sulfite -> 3 Oxidized ferredoxin + 3 H2O + Hydrogen sulfide  (cytosol)
   Genes: 525259.3.peg.900

2. sulfite reductase (NADPH2), EC 1.8.1.2
   5 H+ + 3 NADPH + Sulfite -> 3 H2O + Hydrogen sulfide + 3 NADP+  (cytosol)

3. Thioredoxin Reductase (NADPH), EC 1.6.4.5, 1.8.1.9
   H+ + NADPH + Oxidized thioredoxin -> NADP+ + Reduced thioredoxin  (cytosol)
   Genes: 525259.3.peg.120 or 525259.3.peg.1212 or 525259.3.peg.2469 or 525259.3.peg.985
   KEGG R02016; MetaNetX MNXR104766

Genes: 525259.3.peg.900, 525259.3.peg.120, 525259.3.peg.1212, 525259.3.peg.2469, 525259.3.peg.985

Subsystem: Sulfur metabolism